One subsystem of Caulobacter_crescentus_CB15_SEED_model (yw595/SEED), a genome-scale metabolic model of Caulobacter vibrioides CB15: 4 reactions and 7 genes.

1. succinyl-CoA:L-arginine N2-succinyltransferase, EC 2.3.1.109
   L-Arginine + Succinyl-CoA => CoA + H+ + N2-Succinyl-L-arginine  (cytosol)
   Genes: (peg.1597) or (peg.579)

2. N2-succinyl-L-arginine iminohydrolase (decarboxylating), EC 3.5.3.23
   2 H2O + 2 H+ + N2-Succinyl-L-arginine => CO2 + 2 NH3 + N2-Succinyl-L-ornithine  (cytosol)
   Genes: (peg.1599) or (peg.581)

3. N-succinyl-L-glutamate 5-semialdehyde:NAD+ oxidoreductase, EC 1.2.1.71
   H2O + NAD + N-Succinyl-L-glutamate 5-semialdehyde <=> NADH + 2 H+ + N-Succinyl-L-glutamate  (cytosol)
   Genes: (peg.1598) or (peg.580)

4. L-1-Pyrroline-5-carboxylate:NAD+ oxidoreductase, EC 1.5.1.12
   2 H2O + NAD + 1-Pyrroline-5-carboxylate <=> NADH + L-Glutamate + H+  (cytosol)
   Genes: peg.801

Subsystem: Arginine and Ornithine Degradation